blankName (saracardoso/Metabolic_Models): Ascorbate and aldarate metabolism
Organism: Homo sapiens
11 reactions and 8 genes.

1. MAR06393
   hydroxide + monodehydroascorbate → dehydroascorbic acid + H2O  (cytosol)
   Evidence: PMID 11160563 Closed in the default model.

2. MAR06394, EC 1.8.5.-
   ascorbate + lipoic acid ⇌ dehydroascorbic acid + dihydrolipoate  (cytosol)
   Evidence: PMID 11160563

3. MAR06396
   dehydroascorbic acid + H+ + NADPH → ascorbate + NADP+  (cytosol)
   Genes: GLRX2 or GLRX

4. MAR08619
   ascorbate + 2 H+ + 2 O2- → dehydroascorbic acid + 2 H2O2  (cytosol) Closed in the default model.

5. MAR08620
   dehydroascorbic acid + 2 GSH → ascorbate + GSSG  (cytosol) Closed in the default model.

6. MAR08621
   dehydroascorbic acid + H2O → 2,3-diketo-L-gulonate  (cytosol) Closed in the default model.

7. MAR08624
   2,3-diketo-L-gulonate + H2O2 → 2 H+ + oxalate + threonate  (cytosol) Closed in the default model.

8. MAR08345
   D-glucurono-6,3-lactone + H2O ⇌ glucuronate + H+  (endoplasmic reticulum)

9. MAR08346
   H2O + L-gulono-1,4-lactone ⇌ H+ + L-gulonate  (endoplasmic reticulum)
   Genes: RGN

10. MAR08348
   D-glucurono-6,3-lactone + H+ + NADPH ⇌ L-gulono-1,4-lactone + NADP+  (cytosol)

11. MAR08349, EC 1.2.1.3
   D-glucurono-6,3-lactone + 2 H2O + NAD+ → D-glucarate + 3 H+ + NADH  (cytosol)
   Genes: ALDH3A2 or ALDH2 or ALDH1B1 or ALDH9A1 or ALDH7A1 Closed in the default model.